Pathway: Atrazine degradation - Variovorax paradoxus S110
KEGG pathway vap00791
Organism: Variovorax paradoxus S110 (Prokaryotes > Bacteria > Betaproteobacteria > Variovorax)
The steps and any description are KEGG's general ones. This genome's genes are matched to them by orthology.
Class: Metabolism > Xenobiotics biodegradation and metabolism

Reactions
* Urea => CO2. Urea + H2O <=> CO2 + 2 Ammonia (R00131, EC 3.5.1.5). Catalysed by urease subunit alpha: Vapar_4243; urease subunit beta: Vapar_4242; urease subunit gamma: Vapar_4240.
* Urea-1-carboxylate => CO2. Urea-1-carboxylate + H2O <=> 2 CO2 + 2 Ammonia (R00005, EC 3.5.1.54). Catalysed by allophanate hydrolase: Vapar_0265.
* Urea => HCO3-. Urea + 2 H2O <=> HCO3- + 2 Ammonia (R13420, EC 3.5.1.5). Catalysed by urease subunit alpha: Vapar_4243; urease subunit beta: Vapar_4242; urease subunit gamma: Vapar_4240.
* Biuret => Urea-1-carboxylate. Biuret + H2O <=> Urea-1-carboxylate + Ammonia (R05563, EC 3.5.1.84). Catalysed by biuret amidohydrolase: Vapar_0273, Vapar_0275, Vapar_0638, Vapar_4851.
